Cationic antimicrobial peptide (CAMP) resistance - Xanthomonas sp. GW
KEGG pathway xag01503
Organism: Xanthomonas sp. GW (Prokaryotes > Bacteria > other Gammaproteobacteria > Xanthomonas)
Projected from a reference pathway through KEGG orthologs, so not all of it need apply to this organism.
Class: Human Diseases > Drug resistance: antimicrobial

[Interactions and regulation (reference wiring, genes placed by orthology)]
  C18G peptide activates HEP73_04140 [phoQ].
  HEP73_04140 [phoQ] activates phoP.
  HEP73_01007 [acrA] group (HEP73_01007 [acrA], HEP73_01495 [acrA], HEP73_01816 [acrA], HEP73_01937 [acrA], HEP73_02027 [acrA], HEP73_02201 [acrA]) binds HEP73_01008 [acrB] group (HEP73_01008 [acrB], HEP73_01496 [acrB], HEP73_01817 [acrB], HEP73_01936 [acrB], HEP73_02028 [acrB], HEP73_02202 [acrB]).
  The complex of HEP73_01007 [acrA] group + HEP73_01008 [acrB] group binds HEP73_00891 [tolC].
  HEP73_01564 [lpxA] activates KDO2-lipid A.
  HEP73_03592 [dltC] binds D-Alanine.

[Genes]
  HEP73_04140: two-component sensor histidine kinase [K07637; EC 2.7.13.3]
  phoP (HEP73_04141): two-component system regulatory protein [K07660]
  HEP73_03126: phosphoethanolamine transferase [K03760; EC 2.7.8.43]
  HEP73_01799: N-acetylmuramoyl-L-alanine amidase [K01448; EC 3.5.1.28]
  HEP73_02985: peptidase S1 [K04771; EC 3.4.21.107]
  HEP73_00814: thiol:disulfide interchange protein DsbA/DsbL [K03673; EC 1.8.4.15]
  HEP73_00815: thiol:disulfide interchange protein DsbA/DsbL [K03673; EC 1.8.4.15]
  HEP73_01007: efflux RND transporter periplasmic adaptor subunit [K03585]
  HEP73_01495: MexE family multidrug efflux RND transporter periplasmic adaptor subunit [K03585]
  HEP73_01816: efflux RND transporter periplasmic adaptor subunit [K03585]
  HEP73_01937: efflux RND transporter periplasmic adaptor subunit [K03585]
  HEP73_02027: MexH family multidrug efflux RND transporter periplasmic adaptor subunit [K03585]
  HEP73_02201: RND efflux membrane fusion protein [K03585]
  HEP73_01008: cation efflux system protein [K18138]
  HEP73_01496: multidrug efflux RND transporter permease subunit [K18138]
  HEP73_01817: multidrug efflux RND transporter permease subunit [K18138]
  HEP73_01936: multidrug efflux RND transporter permease subunit [K18138]
  HEP73_02028: AcrB/AcrD/AcrF family protein [K18138]
  HEP73_02202: AcrB/AcrD/AcrF family protein [K18138]
  HEP73_00891: outer membrane protein tolC [K12340]
  HEP73_01564: acyl-ACP--UDP-N-acetylglucosamine O-acyltransferase [K00677; EC 2.3.1.129]
  HEP73_03591: non-ribosomal peptide synthetase [K03367; EC 6.1.1.13]
  HEP73_03592: hypothetical protein [K14188; EC 6.1.1.13]
  HEP73_02908: bifunctional lysylphosphatidylglycerol flippase/synthetase MprF [K14205; EC 2.3.2.3]
